One subsystem of blankName (saracardoso/Metabolic_Models), a genome-scale metabolic model of Homo sapiens: 11 reactions and 8 genes.

1. MAR01979, EC 1.1.1.145
   NAD+ + pregnenolone → H+ + NADH + pregn-5-ene-3,20-dione  (cytosol)
   Genes: HSD3B1 or HSD3B2
   Evidence: PMID 2243100, 2770297, 1944309, 12832414
   Rhea 43925, 43924; KEGG R02216; MetaNetX MNXR123732 Closed in the default model.

2. MAR01980, EC 5.3.3.1
   pregn-5-ene-3,20-dione → progesterone  (cytosol)
   Genes: HSD3B1 or HSD3B2
   Evidence: PMID 2243100, 2770297, 1944309, 12832414
   Rhea 43929, 43928; MetaNetX MNXR123733 Closed in the default model.

3. MAR01981, EC 1.14.99.9
   H+ + NADPH + O2 + progesterone → 17alpha-hydroxyprogesterone + H2O + NADP+  (cytosol)
   Genes: CYP17A1
   Evidence: PMID 10406467
   MetaNetX MNXR124743

4. MAR01985, EC 1.14.99.-
   17alpha-hydroxyprogesterone + NADPH + O2 → 4-androstene-3,17-dione + acetate + H2O + NADP+  (cytosol)
   Genes: CYP17A1 or BCO2
   Evidence: PMID 7578007, 10049998, 10049998, 7578007
   KEGG R08206; MetaNetX MNXR102258 Closed in the default model.

5. MAR01988, EC 1.14.99.10
   17alpha-hydroxyprogesterone + H+ + NADPH + O2 → 11-deoxycortisol + H2O + NADP+  (cytosol)
   Genes: CYP21A2
   Evidence: PMID 3487786, 3038528
   MetaNetX MNXR124767 Closed in the default model.

6. MAR01987, EC 1.14.99.-
   17alpha-hydroxyprogesterone + NADPH + O2 ⇌ 4-androstene-3,17-dione + acetate + H2O + NADP+  (endoplasmic reticulum)
   Genes: CYP17A1 or BCO2
   Evidence: PMID 7578007, 10049998, 10049998, 7578007
   KEGG R08206

7. MAR01995, EC 1.14.15.4
   11-deoxycortisol + H+ + NADPH + O2 → cortisol + H2O + NADP+  (mitochondria)
   Genes: CYP11B1 or CYP11B2
   Evidence: PMID 2592361, 1741400, 9536209
   KEGG R02843; MetaNetX MNXR107770, MNXR124769 Closed in the default model.

8. MAR02000, EC 1.14.15.4, 1.14.99.-
   cortisol + H+ + 2 NADPH + O2 → 11beta-hydroxyandrost-4-ene-3,17-dione + acetate + 2 H2O + 2 NADP+  (mitochondria)
   Genes: CYP17A1 or CYP11B1 or CYP11B2 or BCO2
   Evidence: PMID 10049998
   MetaNetX MNXR103723

9. MAR01996, EC 1.1.1.146
   cortisol + NADP+ → cortisone + H+ + NADPH  (cytosol)
   Genes: HSD11B1
   Evidence: PMID 1885595
   KEGG R02836; MetaNetX MNXR107764

10. MAR01999, EC 1.14.15.4, 1.14.99.9
   cortisol + H+ + 2 NADPH + O2 → 11beta-hydroxyandrost-4-ene-3,17-dione + acetate + 2 H2O + 2 NADP+  (cytosol)
   Genes: CYP17A1 or CYP11B1 or CYP11B2 or BCO2
   Evidence: PMID 10049998
   MetaNetX MNXR103723

11. MAR02001, EC 1.14.15.4, 1.14.99.-
   cortisol + H+ + 2 NADPH + O2 → 11beta-hydroxyandrost-4-ene-3,17-dione + acetate + 2 H2O + 2 NADP+  (endoplasmic reticulum)
   Genes: CYP17A1 or CYP11B1 or CYP11B2 or BCO2
   Evidence: PMID 10049998
   MetaNetX MNXR103724

Subsystem: Glucocorticoid biosynthesis